Nitrogen metabolism in an organism or community that the file does not name
Subsystem of agita_genomic (mishakula-group/Dechloromonas_agitata_GSM), a genome-scale metabolic model of an organism or community that the file does not name. It holds 8 reactions and 10 genes.
The model file names no subsystems; reactions are grouped by the subsystem or pathway that their identifiers have in BiGG, VMH, KEGG or MetaCyc, so a group may be only a fragment of its pathway.

1. L-Glutamate:NADP+ oxidoreductase (transaminating) (agitata_GLUS_nadph_agitata_c), EC 1.4.1.13, 2.6.1.53
   2-Oxoglutarate0 [agitata_c] + L-Glutamine0 [agitata_c] + H+0 [agitata_c] + NADPH0 [agitata_c] + 0.01 agitata_GLUS_nadph_agitata_c lower bound [fraction_reaction] → 2 L-Glutamate0 [agitata_c] + NADP0 [agitata_c]
   Genes: agitata_NZ_KI912532_1_628605_627139 and agitata_NZ_KI912532_1_633227_628635

2. Carbon-dioxide:ammonia ligase (ADP-forming,carbamate-phosphorylating) (agitata_CPS_agitata_c), EC 6.3.4.16, 2.7.2.5
   2 ATP0 [agitata_c] + CO20 [agitata_c] + H2O0 [agitata_c] + NH30 [agitata_c] + 0.01 agitata_CPS_agitata_c upper bound [fraction_reaction] → 2 ADP0 [agitata_c] + Carbamoylphosphate0 [agitata_c] + 3 H+0 [agitata_c] + Phosphate0 [agitata_c]
   Genes: agitata_NZ_KI912532_1_33370_30224

3. nitric-oxide:ferricytochrome-c oxidoreductase (agitata_rxn00567_c0), EC 1.7.2.1, 1.9.3.2
   Cytochrome c2+0 [agitata_c] + 2 H+0 [agitata_c] + Nitrite0 [agitata_e] + 0.01 agitata_rxn00567_c0 lower bound [fraction_reaction] → Cytochrome c3+0 [agitata_c] + H2O0 [agitata_e] + NO0 [agitata_e]
   Genes: agitata_NZ_KI912532_1_3582549_3580957

4. ammonia:ferricytochrome-c oxidoreductase (agitata_rxn03978_agitata_c0_agitata_c), EC 1.7.2.2
   6 Cytochrome c3+0 + 2 H2O0 + NH30 → 6 Cytochrome c2+0 + 8 H+0 + Nitrite0  (agitata_c)
   Genes: agitata_NZ_KI912532_1_946801_945485 Closed in the default model.

5. Nitrite reductase (NAD(P)H) (agitata_NTRIR2y_agitata_c), EC 1.7.1.4, 1.6.6.4
   5 H+0 [agitata_c] + 3 NADPH0 [agitata_c] + Nitrite0 [agitata_c] + 0.01 agitata_NTRIR2y_agitata_c lower bound [fraction_reaction] → 2 H2O0 [agitata_c] + 3 NADP0 [agitata_c] + NH30 [agitata_c]
   Genes: agitata_NZ_KI912532_1_1847449_1849848

6. hydroxylamine dehydrogenase (agitata_rxn40053_c0), EC 1.7.2.6
   4 Cytochrome c3+0 [agitata_c] + H2O0 [agitata_c] + Hydroxylamine0 [agitata_c] + 0.01 agitata_rxn40053_c0 upper bound [fraction_reaction] → 4 Cytochrome c2+0 [agitata_c] + 5 H+0 [agitata_e] + Nitrite0 [agitata_c]
   Genes: agitata_NZ_KI912532_1_946801_945485

7. nitrite:NAD+ oxidoreductase (agitata_NITR_agitata_c), EC 1.7.1.1, 1.6.6.1
   H+0 [agitata_c] + NADH0 [agitata_c] + Nitrate0 [agitata_c] + 0.01 agitata_NITR_agitata_c lower bound [fraction_reaction] → H2O0 [agitata_c] + NAD0 [agitata_c] + Nitrite0 [agitata_c]
   Genes: agitata_NZ_KI912532_1_1407206_1406037 and agitata_NZ_KI912532_1_1543870_1542959 and (agitata_NZ_KI912532_1_1669577_1672087 or agitata_NZ_KI912532_1_1843302_1845971) and agitata_NZ_KI912532_1_1847449_1849848

8. nitrite:NADP+ oxidoreductase (agitata_rxn00572_agitata_c0_agitata_c), EC 1.7.1.3, 1.6.6.3
   H+0 [agitata_c] + NADPH0 [agitata_c] + Nitrate0 [agitata_c] + 0.01 agitata_rxn00572_agitata_c0_agitata_c lower bound [fraction_reaction] → H2O0 [agitata_c] + NADP0 [agitata_c] + Nitrite0 [agitata_c]
   Genes: agitata_NZ_KI912532_1_1407206_1406037